One subsystem of KBase model GCF_000473995.1, a genome-scale metabolic model of Clostridium saccharobutylicum DSM 13864: 21 reactions and 16 genes.
The model file names no subsystems; reactions are grouped by the subsystem or pathway that their identifiers have in BiGG, VMH, KEGG or MetaCyc, so a group may be only a fragment of its pathway.

1. biotin-carboxyl-carrier-protein:carbon-dioxide ligase (ADP-forming), EC 6.3.4.14
   ATP + H2CO3 + Holo-[carboxylase] ⇌ ADP + Phosphate + H+ + Carboxybiotin-carboxyl-carrier protein  (cytosol)
   Genes: CLSA_RS06425 and accB [CLSA_RS06415] and CLSA_RS06140

2. [Acyl-carrier-protein] acetyltransferase
   CoA + H+ + hexadecanoyl-acp ⇌ Palmitoyl-CoA + ACP  (cytosol)
   Genes: fabD [CLSA_RS06400]

3. Malonyl-CoA:[acyl-carrier-protein] S-malonyltransferase, EC 2.3.1.39, 2.3.1.85, 2.3.1.86
   H+ + Malonyl-CoA + ACP ⇌ CoA + Malonyl-acyl-carrierprotein-  (cytosol)
   Genes: fabD [CLSA_RS06400]

4. butyryl-[acyl-carrier protein]:malonyl-[acyl-carrier-protein] C-acyltransferase (decarboxylating), EC 2.3.1.179, 2.3.1.180, 2.3.1.41
   Butyryl-ACP + Malonyl-acyl-carrierprotein- → CO2 + 3-Oxohexanoyl-[acp] + ACP  (cytosol)
   Genes: CLSA_RS06385 and CLSA_RS16405 and fabF [CLSA_RS12360] and fabF [CLSA_RS06410]

5. (3R)-3-Hydroxyhexanoyl-[acyl-carrier-protein]:NADP+ oxidoreductase, EC 1.1.1.100, 2.3.1.85, 2.3.1.86
   NADP + D-3-Hydroxyhexanoyl-[acp] ⇌ NADPH + 3-Oxohexanoyl-[acp]  (cytosol)
   Genes: ymfI [CLSA_RS13470] and CLSA_RS16430 and fabG [CLSA_RS06405] and CLSA_RS08515

6. acetyl-CoA:[acyl-carrier-protein] S-acetyltransferase, EC 2.3.1.179, 2.3.1.180, 2.3.1.38
   Acetyl-CoA + ACP ⇌ CoA + Acetyl-ACP  (cytosol)
   Genes: CLSA_RS06385 and CLSA_RS16405 and fabF [CLSA_RS12360] and fabF [CLSA_RS06410]

7. Acyl-[acyl-carrier-protein]:malonyl-[acyl-carrier-protein] C-acyltransferase (decarboxylating), EC 2.3.1.179, 2.3.1.180, 2.3.1.41
   Malonyl-acyl-carrierprotein- + Acetyl-ACP → CO2 + Acetoacetyl-ACP + ACP  (cytosol)
   Genes: fabF [CLSA_RS06410] and fabF [CLSA_RS12360] and CLSA_RS16405 and CLSA_RS06385

8. (3R)-3-Hydroxybutanoyl-[acyl-carrier protein]:NADP+ oxidoreductase, EC 1.1.1.100, 2.3.1.85, 2.3.1.86
   NADP + (R)-3-Hydroxybutanoyl-[acyl-carrier protein] ⇌ NADPH + Acetoacetyl-ACP  (cytosol)
   Genes: fabG [CLSA_RS06405] and CLSA_RS16430 and ymfI [CLSA_RS13470] and CLSA_RS08515

9. hexanoyl-[acyl-carrier protein]:malonyl-[acyl-carrier-protein] C-acyltransferase (decarboxylating), EC 2.3.1.179, 2.3.1.180, 2.3.1.41
   H+ + Hexanoyl-ACP + Malonyl-acyl-carrierprotein- → CO2 + 3-oxooctanoyl-acp + ACP  (cytosol)
   Genes: CLSA_RS06385 and CLSA_RS16405 and fabF [CLSA_RS12360] and fabF [CLSA_RS06410]

10. (3R)-3-Hydroxyoctanoyl-[acyl-carrier-protein]:NADP+ oxidoreductase, EC 1.1.1.100, 2.3.1.85, 2.3.1.86
   NADP + (R)-3-Hydroxyoctanoyl-[acyl-carrier protein] ⇌ NADPH + H+ + 3-oxooctanoyl-acp  (cytosol)
   Genes: CLSA_RS08515 and CLSA_RS16430 and ymfI [CLSA_RS13470] and fabG [CLSA_RS06405]

11. Decanoyl-[acyl-carrier protein]:malonyl-[acyl-carrier-protein] C-acyltransferase (decarboxylating), EC 2.3.1.179, 2.3.1.180, 2.3.1.41
   Decanoyl-ACP + Malonyl-acyl-carrierprotein- → CO2 + 3-oxododecanoyl-acp + ACP  (cytosol)
   Genes: CLSA_RS06385 and CLSA_RS16405 and fabF [CLSA_RS12360] and fabF [CLSA_RS06410]

12. (3R)-3-Hydroxydodecanoyl-[acyl-carrier-protein]:NADP+ oxidoreductase, EC 1.1.1.100, 2.3.1.85, 2.3.1.86
   NADP + D-3-Hydroxydodecanoyl-[acp] ⇌ NADPH + 3-oxododecanoyl-acp  (cytosol)
   Genes: ymfI [CLSA_RS13470] and CLSA_RS16430 and fabG [CLSA_RS06405] and CLSA_RS08515

13. dodecanoyl-[acyl-carrier-protein]:malonyl-[acyl-carrier-protein] C-acyltransferase (decarboxylating), EC 2.3.1.179, 2.3.1.180, 2.3.1.41
   Dodecanoyl-ACP + Malonyl-acyl-carrierprotein- → CO2 + 3-oxotetradecanoyl-acp + ACP  (cytosol)
   Genes: fabF [CLSA_RS06410] and fabF [CLSA_RS12360] and CLSA_RS16405 and CLSA_RS06385

14. (3R)-3-Hydroxytetradecanoyl-[acyl-carrier-protein]:NADP+ oxidoreductase, EC 1.1.1.100, 2.3.1.85, 2.3.1.86
   NADP + HMA ⇌ NADPH + 3-oxotetradecanoyl-acp  (cytosol)
   Genes: fabG [CLSA_RS06405] and CLSA_RS16430 and ymfI [CLSA_RS13470] and CLSA_RS08515

15. Tetradecanoyl-[acyl-carrier protein]:malonyl-[acyl-carrier-protein] C-acyltransferase (decarboxylating), EC 2.3.1.179, 2.3.1.180, 2.3.1.41
   Myristoyl-ACP + Malonyl-acyl-carrierprotein- → CO2 + 3-oxohexadecanoyl-acp + ACP  (cytosol)
   Genes: fabF [CLSA_RS06410] and fabF [CLSA_RS12360] and CLSA_RS16405 and CLSA_RS06385

16. (3R)-3-Hydroxypalmitoyl-[acyl-carrier-protein]:NADP+ oxidoreductase, EC 1.1.1.100, 2.3.1.85, 2.3.1.86
   NADP + R-3-hydroxypalmitoyl-acyl-carrierprotein- ⇌ NADPH + 3-oxohexadecanoyl-acp  (cytosol)
   Genes: ymfI [CLSA_RS13470] and CLSA_RS16430 and fabG [CLSA_RS06405] and CLSA_RS08515

17. Octanoyl-[acyl-carrier protein]:malonyl-[acyl-carrier-protein] C-acyltransferase (decarboxylating), EC 2.3.1.179, 2.3.1.180, 2.3.1.41
   Octanoyl-ACP + Malonyl-acyl-carrierprotein- → CO2 + 3-oxodecanoyl-acp + ACP  (cytosol)
   Genes: fabF [CLSA_RS06410] and fabF [CLSA_RS12360] and CLSA_RS16405 and CLSA_RS06385

18. (3R)-3-Hydroxydecanoyl-[acyl-carrier-protein]:NADP+ oxidoreductase, EC 1.1.1.100, 2.3.1.85, 2.3.1.86
   NADP + (R)-3-Hydroxydecanoyl-[acyl-carrier protein] ⇌ NADPH + H+ + 3-oxodecanoyl-acp  (cytosol)
   Genes: fabG [CLSA_RS06405] and CLSA_RS16430 and ymfI [CLSA_RS13470] and CLSA_RS08515

19. fatty-acid--CoA ligase (hexadecenoate), peroxisomal
   ATP + CoA + hexadecenoate → PPi + AMP + Hexadecenoyl-CoA  (cytosol)
   Genes: CLSA_RS18110 and CLSA_RS13570 and CLSA_RS21955

20. Palmitate:CoA ligase (AMP-forming), EC 6.2.1.3
   ATP + CoA + Palmitate → PPi + AMP + H+ + Palmitoyl-CoA  (cytosol)
   Genes: CLSA_RS13570 and CLSA_RS21955 and CLSA_RS18110

21. Acetyl-CoA:carbon-dioxide ligase (ADP-forming), EC 6.4.1.2
   ATP + Acetyl-CoA + H2CO3 ⇌ ADP + Phosphate + H+ + Malonyl-CoA  (cytosol)
   Genes: accC [CLSA_RS14800] or CLSA_RS14805

Subsystem: Fatty acid biosynthesis